AGORA2 Enterococcus faecalis SF370: Heme synthesis
Organism: Enterococcus faecalis SF370
7 reactions and 2 genes.

1. Ferrochelatase, Cytosol
   Fe2+ + Protoporphyrin => 2 proton + Protoheme  (cytosol)
   Genes: UM3_RS14020

2. glutamate-1-semialdehyde aminotransferase, EC 5.4.3.8
   L-Glutamate 1-semialdehyde <=> 5-Amino-4-oxopentanoate  (cytosol)

3. Porphobilinogen Synthase, EC 4.2.1.24
   2 5-Amino-4-oxopentanoate => 2 Water + proton + Porphobilinogen  (cytosol)

4. Hydroxymethylbilane Synthase, EC 2.5.1.61, 4.3.1.8
   Water + 4 Porphobilinogen => Hydroxymethylbilane + 4 Ammonium  (cytosol)

5. Uroporphyrinogen-Iii Synthase, EC 4.2.1.75
   Hydroxymethylbilane => Water + Uroporphyrinogen III  (cytosol)

6. Uroporphyrinogen Decarboxylase (Uroporphyrinogen Iii), EC 4.1.1.37
   4 proton + Uroporphyrinogen III => 4 Carbon dioxide + Coproporphyrinogen III  (cytosol)

7. Coproporphyrinogen Oxidase (O2 Required), EC 1.3.3.3
   Coproporphyrinogen III + 2 proton + O2 => 2 Carbon dioxide + 2 Water + Protoporphyrinogen IX  (cytosol)
   Genes: UM3_RS10740